EMBL GEMs Sneathia sanguinegens CCUG41628: Transport, Inner Membrane
Organism: Sneathia sanguinegens CCUG41628
88 reactions and 8 genes.
The model file names no subsystems; reactions are grouped by the subsystem or pathway that their identifiers have in BiGG, VMH, KEGG or MetaCyc, so a group may be only a fragment of its pathway.

- 1,2-Diacyl-sn-glycerol (didodecanoyl, n-C12:0) [periplasm] → 1,2-Diacyl-sn-glycerol (didodecanoyl, n-C12:0) [cytosol]. 1,2 diacylglycerol transport via flipping (periplasm to cytoplasm, n-C12:0), no gene assigned.
- 1,2-Diacyl-sn-glycerol (ditetradecanoyl, n-C14:0) [periplasm] → 1,2-Diacyl-sn-glycerol (ditetradecanoyl, n-C14:0) [cytosol]. 1,2 diacylglycerol transport via flipping (periplasm to cytoplasm, n-C14:0), no gene assigned.
- 1,2-Diacyl-sn-glycerol (dihexadecanoyl, n-C16:0) [periplasm] → 1,2-Diacyl-sn-glycerol (dihexadecanoyl, n-C16:0) [cytosol]. 1,2 diacylglycerol transport via flipping (periplasm to cytoplasm, n-C16:0), no gene assigned.
- 1,2-Diacyl-sn-glycerol (dihexadec-9-enoyl, n-C16:1) [periplasm] → 1,2-Diacyl-sn-glycerol (dihexadec-9-enoyl, n-C16:1) [cytosol]. 1,2 diacylglycerol transport via flipping (periplasm to cytoplasm, n-C16:1), no gene assigned.
- 1,2-Diacyl-sn-glycerol (dioctadecanoyl, n-C18:0) [periplasm] → 1,2-Diacyl-sn-glycerol (dioctadecanoyl, n-C18:0) [cytosol]. 1,2 diacylglycerol transport via flipping (periplasm to cytoplasm, n-C18:0), no gene assigned.
- 1,2-Diacyl-sn-glycerol (dioctadec-11-enoyl, n-C18:1) [periplasm] → 1,2-Diacyl-sn-glycerol (dioctadec-11-enoyl, n-C18:1) [cytosol]. 1,2 diacylglycerol transport via flipping (periplasm to cytoplasm, n-C18:1), no gene assigned.
- 2-Acyl-sn-glycero-3-phosphoethanolamine (n-C12:0) [periplasm] → 2-Acyl-sn-glycero-3-phosphoethanolamine (n-C12:0) [cytosol]. 2-Acyl-sn-glycero-3-phosphoethanolamine (n-C12:0) transporter via facilitated diffusion (periplasm), no gene assigned.
- 2-Acyl-sn-glycero-3-phosphoethanolamine (n-C14:0) [periplasm] → 2-Acyl-sn-glycero-3-phosphoethanolamine (n-C14:0) [cytosol]. 2-Acyl-sn-glycero-3-phosphoethanolamine (n-C14:0) transporter via facilitated diffusion (periplasm), no gene assigned.
- 2-Acyl-sn-glycero-3-phosphoethanolamine (n-C14:1) [periplasm] → 2-Acyl-sn-glycero-3-phosphoethanolamine (n-C14:1) [cytosol]. 2-Acyl-sn-glycero-3-phosphoethanolamine (n-C14:1) transporter via facilitated diffusion (periplasm), no gene assigned.
- 2-Acyl-sn-glycero-3-phosphoethanolamine (n-C16:0) [periplasm] → 2-Acyl-sn-glycero-3-phosphoethanolamine (n-C16:0) [cytosol]. 2-Acyl-sn-glycero-3-phosphoethanolamine (n-C16:0) transporter via facilitated diffusion (periplasm), no gene assigned.
- 2-Acyl-sn-glycero-3-phosphoethanolamine (n-C16:1) [periplasm] → 2-Acyl-sn-glycero-3-phosphoethanolamine (n-C16:1) [cytosol]. 2-Acyl-sn-glycero-3-phosphoethanolamine (n-C16:1) transporter via facilitated diffusion (periplasm), no gene assigned.
- 2-Acyl-sn-glycero-3-phosphoethanolamine (n-C18:0) [periplasm] → 2-Acyl-sn-glycero-3-phosphoethanolamine (n-C18:0) [cytosol]. 2-Acyl-sn-glycero-3-phosphoethanolamine (n-C18:0) transporter via facilitated diffusion (periplasm), no gene assigned.
- 2-Acyl-sn-glycero-3-phosphoethanolamine (n-C18:1) [periplasm] → 2-Acyl-sn-glycero-3-phosphoethanolamine (n-C18:1) [cytosol]. 2-Acyl-sn-glycero-3-phosphoethanolamine (n-C18:1) transporter via facilitated diffusion (periplasm), no gene assigned.
- 2-Acyl-sn-glycero-3-phosphoglycerol (n-C12:0) [periplasm] → 2-Acyl-sn-glycero-3-phosphoglycerol (n-C12:0) [cytosol]. 2-Acyl-sn-glycero-3-phosphoglycerol (n-C12:0) transporter via facilitated diffusion (periplasm), no gene assigned.
- 2-Acyl-sn-glycero-3-phosphoglycerol (n-C14:0) [periplasm] → 2-Acyl-sn-glycero-3-phosphoglycerol (n-C14:0) [cytosol]. 2-Acyl-sn-glycero-3-phosphoglycerol (n-C14:0) transporter via facilitated diffusion (periplasm), no gene assigned.
- 2-Acyl-sn-glycero-3-phosphoglycerol (n-C14:1) [periplasm] → 2-Acyl-sn-glycero-3-phosphoglycerol (n-C14:1) [cytosol]. 2-Acyl-sn-glycero-3-phosphoglycerol (n-C14:1) transporter via facilitated diffusion (periplasm), no gene assigned.
- 2-Acyl-sn-glycero-3-phosphoglycerol (n-C16:0) [periplasm] → 2-Acyl-sn-glycero-3-phosphoglycerol (n-C16:0) [cytosol]. 2-Acyl-sn-glycero-3-phosphoglycerol (n-C16:0) transporter via facilitated diffusion (periplasm), no gene assigned.
- 2-Acyl-sn-glycero-3-phosphoglycerol (n-C16:1) [periplasm] → 2-Acyl-sn-glycero-3-phosphoglycerol (n-C16:1) [cytosol]. 2-Acyl-sn-glycero-3-phosphoglycerol (n-C16:1) transporter via facilitated diffusion (periplasm), no gene assigned.
- 2-Acyl-sn-glycero-3-phosphoglycerol (n-C18:0) [periplasm] → 2-Acyl-sn-glycero-3-phosphoglycerol (n-C18:0) [cytosol]. 2-Acyl-sn-glycero-3-phosphoglycerol (n-C18:0) transporter via facilitated diffusion (periplasm), no gene assigned.
- 2-Acyl-sn-glycero-3-phosphoglycerol (n-C18:1) [periplasm] → 2-Acyl-sn-glycero-3-phosphoglycerol (n-C18:1) [cytosol]. 2-Acyl-sn-glycero-3-phosphoglycerol (n-C18:1) transporter via facilitated diffusion (periplasm), no gene assigned.
- 2-Oxobutanoate [cytosol] + H+ [cytosol] → H+ [periplasm] + 2-Oxobutanoate [periplasm]. 2-oxobutanoate transport out via proton symport (periplasm), no gene assigned.
- Phosphate [cytosol] + D-Glycerate 2-phosphate [periplasm] → D-Glycerate 2-phosphate [cytosol] + Phosphate [periplasm]. D Glycerate 2 phosphate phosphate antiporter periplasm, no gene assigned.
- H+ [periplasm] + 3-Oxoadipate [periplasm] ⇌ H+ [cytosol] + 3-Oxoadipate [cytosol]. 3OXOADPt LPAREN pp RPAREN, no gene assigned.
- 5-Dehydro-D-gluconate [periplasm] + H+ [periplasm] ⇌ 5-Dehydro-D-gluconate [cytosol] + H+ [cytosol]. 5-Dehydro-D-gluconate transport via proton symport, reversible (periplasm), no gene assigned.
- Acetate [periplasm] + H+ [periplasm] ⇌ Acetate [cytosol] + H+ [cytosol]. Acetate reversible transport via proton symport (periplasm), no gene assigned.
- Aminoimidazole-riboside [periplasm] ⇌ Aminoimidazole-riboside [cytosol]. Aminoimidazole riboside facilitated transport periplasm, no gene assigned.
- ATP [cytosol] + H2O [cytosol] + D-Alanyl-D-alanine [periplasm] → ADP [cytosol] + D-Alanyl-D-alanine [cytosol] + H+ [cytosol] + Phosphate [cytosol]. D-alanyl-D-alanine (DalaDala) transport via ABC system (periplasm), no gene assigned.
- L-Arabinose [cytosol] + H+ [periplasm] → H+ [cytosol] + L-Arabinose [periplasm]. L-arabinose transport via proton antiport (periplasm), encoded by WP_066728355.1.
- Butyrate (n-C4:0) [periplasm] + H+ [periplasm] ⇌ Butyrate (n-C4:0) [cytosol] + H+ [cytosol]. Butyrate transport via proton symport, reversible (periplasm), no gene assigned.
- Phosphoenolpyruvate [cytosol] + N,N'-diacetylchitobiose [periplasm] → Diacetylchitobiose-6-phosphate [cytosol] + Pyruvate [cytosol]. Chitobiose transport via PEP:Pyr PTS (periplasm), encoded by ptsP [WP_066729745_1].
- H+ [periplasm] + Pyruvate [periplasm] ⇌ H+ [cytosol] + Pyruvate [cytosol]. Pyruvate reversible transport via proton symport (periplasm), no gene assigned.
- CO2 [periplasm] ⇌ CO2 [cytosol]. CO2 transporter via diffusion (periplasm), spontaneous (no gene).
- H+ [periplasm] + D Arabinose [cytosol] → H+ [cytosol] + D Arabinose [periplasm]. D-arabinose transport via proton antiport (periplasm), encoded by WP_066728355.1 or ABZU13_RS01190 [WP_066730075_1].
- Ethanol [periplasm] ⇌ Ethanol [cytosol]. Ethanol reversible transport via diffusion (periplasm), spontaneous (no gene).
- Formate [cytosol] → Formate [periplasm]. Formate transport via diffusion (cytoplasm to periplasm), no gene assigned.
- D-Fructuronate [periplasm] + H+ [periplasm] ⇌ D-Fructuronate [cytosol] + H+ [cytosol]. D-fructuronate transport via proton symport, reversible (periplasm), no gene assigned.
- L-Galactonate [periplasm] + H+ [periplasm] → L-Galactonate [cytosol] + H+ [cytosol]. L-galactonate transport via proton symport (periplasm), no gene assigned.
- D-Galactose [periplasm] + H+ [periplasm] → D-Galactose [cytosol] + H+ [cytosol]. D-galactose transport in via proton symport (periplasm), no gene assigned.
- D-Galacturonate [periplasm] + H+ [periplasm] ⇌ D-Galacturonate [cytosol] + H+ [cytosol]. D-galacturonate transport via proton symport, reversible (periplasm), no gene assigned.
- D-Glucuronate [periplasm] + H+ [periplasm] ⇌ D-Glucuronate [cytosol] + H+ [cytosol]. D-glucuronate transport via proton symport, reversible (periplasm), no gene assigned.
- L-Glutamate [periplasm] + Sodium [periplasm] → L-Glutamate [cytosol] + Sodium [cytosol]. Na+/glutamate symport (periplasm), encoded by WP_066728825.1.
- Glycerol [cytosol] ⇌ Glycerol [periplasm]. Glycerol transport via channel (periplasm), spontaneous (no gene).
- Guanine [periplasm] + H+ [periplasm] → Guanine [cytosol] + H+ [cytosol]. Guanine transport in via proton symport (periplasm), encoded by ABZU13_RS01565 [WP_066728673_1].
- H2O [periplasm] ⇌ H2O [cytosol]. H2O transport via diffusion (periplasm), spontaneous (no gene).
- H2 [periplasm] ⇌ H2 [cytosol]. Hydrogen transport diffusion (periplasm), spontaneous (no gene).
- H+ [periplasm] + Hypoxanthine [periplasm] → H+ [cytosol] + Hypoxanthine [cytosol]. Hypoxanthine transport in via proton symport (periplasm), encoded by ABZU13_RS01565 [WP_066728673_1].
- H+ [periplasm] + L-Isoleucine [periplasm] ⇌ H+ [cytosol] + L-Isoleucine [cytosol]. L-isoleucine reversible transport via proton symport (periplasm), no gene assigned.
- H+ [periplasm] + L-Leucine [periplasm] ⇌ H+ [cytosol] + L-Leucine [cytosol]. L-leucine reversible transport via proton symport (periplasm), no gene assigned.
- Methanol [periplasm] ⇌ Methanol [cytosol]. Methanol reversible transport via diffusion (periplasm), spontaneous (no gene).
- Nickel [cytosol] + H+ [periplasm] + Potassium [periplasm] → H+ [cytosol] + Potassium [cytosol] + Nickel [periplasm]. Nickel transport out via antiport (periplasm), no gene assigned.
- ATP [cytosol] + H2O [cytosol] + 1,2-didodecanoyl-sn-glycerol 3-phosphate [cytosol] → ADP [cytosol] + H+ [cytosol] + Phosphate [cytosol] + 1,2-didodecanoyl-sn-glycerol 3-phosphate [periplasm]. Phosphatidate transport via ABC system (n-C12:0, periplasm), encoded by WP_083497788.1.
- ATP [cytosol] + H2O [cytosol] + 1,2-ditetradecanoyl-sn-glycerol 3-phosphate [cytosol] → ADP [cytosol] + H+ [cytosol] + Phosphate [cytosol] + 1,2-ditetradecanoyl-sn-glycerol 3-phosphate [periplasm]. Phosphatidate transport via ABC system (n-C14:0, periplasm), encoded by WP_083497788.1.
- ATP [cytosol] + H2O [cytosol] + 1,2-dihexadecanoyl-sn-glycerol 3-phosphate [cytosol] → ADP [cytosol] + H+ [cytosol] + Phosphate [cytosol] + 1,2-dihexadecanoyl-sn-glycerol 3-phosphate [periplasm]. Phosphatidate transport via ABC system (n-C16:0, periplasm), encoded by WP_083497788.1.
- ATP [cytosol] + H2O [cytosol] + 1,2-dihexadec-9-enoyl-sn-glycerol 3-phosphate [cytosol] → ADP [cytosol] + H+ [cytosol] + Phosphate [cytosol] + 1,2-dihexadec-9-enoyl-sn-glycerol 3-phosphate [periplasm]. Phosphatidate transport via ABC system (n-C16:1, periplasm), encoded by WP_083497788.1.
- ATP [cytosol] + H2O [cytosol] + 1,2-dioctadecanoyl-sn-glycerol 3-phosphate [cytosol] → ADP [cytosol] + H+ [cytosol] + Phosphate [cytosol] + 1,2-dioctadecanoyl-sn-glycerol 3-phosphate [periplasm]. Phosphatidate transport via ABC system (n-C18:0, periplasm), encoded by WP_083497788.1.
- ATP [cytosol] + H2O [cytosol] + 1,2-dioctadec-11-enoyl-sn-glycerol 3-phosphate [cytosol] → ADP [cytosol] + H+ [cytosol] + Phosphate [cytosol] + 1,2-dioctadec-11-enoyl-sn-glycerol 3-phosphate [periplasm]. Phosphatidate transport via ABC system (n-C18:1, periplasm), encoded by WP_083497788.1.
- ATP [cytosol] + H2O [cytosol] + Phosphatidylethanolamine (didodecanoyl, n-C12:0) [cytosol] → ADP [cytosol] + H+ [cytosol] + Phosphate [cytosol] + Phosphatidylethanolamine (didodecanoyl, n-C12:0) [periplasm]. Phosphatidylethanolamine transport via ABC system (n-C12:0, periplasm), encoded by WP_066729692.1 or WP_083497788.1.
- ATP [cytosol] + H2O [cytosol] + Phosphatidylethanolamine (ditetradecanoyl, n-C14:0) [cytosol] → ADP [cytosol] + H+ [cytosol] + Phosphate [cytosol] + Phosphatidylethanolamine (ditetradecanoyl, n-C14:0) [periplasm]. Phosphatidylethanolamine transport via ABC system (n-C14:0, periplasm), encoded by WP_083497788.1.
- ATP [cytosol] + H2O [cytosol] + Phosphatidylethanolamine (ditetradec-7-enoyl, n-C14:1) [cytosol] → ADP [cytosol] + H+ [cytosol] + Phosphate [cytosol] + Phosphatidylethanolamine (ditetradec-7-enoyl, n-C14:1) [periplasm]. Phosphatidylethanolamine transport via ABC system (n-C14:1, periplasm), encoded by WP_083497788.1.
- ATP [cytosol] + H2O [cytosol] + Phosphatidylethanolamine (dihexadecanoyl, n-C16:0) [cytosol] → ADP [cytosol] + H+ [cytosol] + Phosphate [cytosol] + Phosphatidylethanolamine (dihexadecanoyl, n-C16:0) [periplasm]. Phosphatidylethanolamine transport via ABC system (n-C16:0, periplasm), encoded by WP_066729692.1 or WP_083497788.1.
- ATP [cytosol] + H2O [cytosol] + Phosphatidylethanolamine (dihexadec-9enoyl, n-C16:1) [cytosol] → ADP [cytosol] + H+ [cytosol] + Phosphate [cytosol] + Phosphatidylethanolamine (dihexadec-9enoyl, n-C16:1) [periplasm]. Phosphatidylethanolamine transport via ABC system (n-C16:1, periplasm), encoded by WP_066729692.1 or WP_083497788.1.
- ATP [cytosol] + H2O [cytosol] + Phosphatidylethanolamine (dioctadecanoyl, n-C18:0) [cytosol] → ADP [cytosol] + H+ [cytosol] + Phosphate [cytosol] + Phosphatidylethanolamine (dioctadecanoyl, n-C18:0) [periplasm]. Phosphatidylethanolamine transport via ABC system (n-C18:0, periplasm), encoded by WP_066729692.1 or WP_083497788.1.
- ATP [cytosol] + H2O [cytosol] + Phosphatidylethanolamine (dioctadec-11-enoyl, n-C18:1) [cytosol] → ADP [cytosol] + H+ [cytosol] + Phosphate [cytosol] + Phosphatidylethanolamine (dioctadec-11-enoyl, n-C18:1) [periplasm]. Phosphatidylethanolamine transport via ABC system (n-C18:1, periplasm), encoded by WP_066729692.1 or WP_083497788.1.
- ATP [cytosol] + H2O [cytosol] + Phosphatidylglycerol (didodecanoyl, n-C12:0) [cytosol] → ADP [cytosol] + H+ [cytosol] + Phosphate [cytosol] + Phosphatidylglycerol (didodecanoyl, n-C12:0) [periplasm]. Phosphatidylglycerol transport via ABC system (n-C12:0, periplasm), encoded by WP_083497788.1.
- ATP [cytosol] + H2O [cytosol] + Phosphatidylglycerol (ditetradecanoyl, n-C14:0) [cytosol] → ADP [cytosol] + H+ [cytosol] + Phosphate [cytosol] + Phosphatidylglycerol (ditetradecanoyl, n-C14:0) [periplasm]. Phosphatidylglycerol transport via ABC system (n-C14:0, periplasm), encoded by WP_083497788.1.
- ATP [cytosol] + H2O [cytosol] + Phosphatidylglycerol (ditetradec-7-enoyl, n-C14:1) [cytosol] → ADP [cytosol] + H+ [cytosol] + Phosphate [cytosol] + Phosphatidylglycerol (ditetradec-7-enoyl, n-C14:1) [periplasm]. Phosphatidylglycerol transport via ABC system (n-C14:1, periplasm), encoded by WP_083497788.1.
- ATP [cytosol] + H2O [cytosol] + Phosphatidylglycerol (dihexadecanoyl, n-C16:0) [cytosol] → ADP [cytosol] + H+ [cytosol] + Phosphate [cytosol] + Phosphatidylglycerol (dihexadecanoyl, n-C16:0) [periplasm]. Phosphatidylglycerol transport via ABC system (n-C16:0, periplasm), encoded by WP_083497788.1.
- ATP [cytosol] + H2O [cytosol] + Phosphatidylglycerol (dihexadec-9-enoyl, n-C16:1) [cytosol] → ADP [cytosol] + H+ [cytosol] + Phosphate [cytosol] + Phosphatidylglycerol (dihexadec-9-enoyl, n-C16:1) [periplasm]. Phosphatidylglycerol transport via ABC system (n-C16:1, periplasm), encoded by WP_083497788.1.
- ATP [cytosol] + H2O [cytosol] + Phosphatidylglycerol (dioctadecanoyl, n-C18:0) [cytosol] → ADP [cytosol] + H+ [cytosol] + Phosphate [cytosol] + Phosphatidylglycerol (dioctadecanoyl, n-C18:0) [periplasm]. Phosphatidylglycerol transport via ABC system (n-C18:0, periplasm), encoded by WP_083497788.1.
- ATP [cytosol] + H2O [cytosol] + Phosphatidylglycerol (dioctadec-11-enoyl, n-C18:1) [cytosol] → ADP [cytosol] + H+ [cytosol] + Phosphate [cytosol] + Phosphatidylglycerol (dioctadec-11-enoyl, n-C18:1) [periplasm]. Phosphatidylglycerol transport via ABC system (n-C18:1, periplasm), encoded by WP_083497788.1.
- ATP [cytosol] + H2O [cytosol] + Phosphatidylglycerophosphate (didodecanoyl, n-C12:0) [cytosol] → ADP [cytosol] + H+ [cytosol] + Phosphate [cytosol] + Phosphatidylglycerophosphate (didodecanoyl, n-C12:0) [periplasm]. Phosphatidylglycerophosphate transport via ABC system (n-C12:0, periplasm), encoded by WP_066729692.1 or WP_083497788.1.
- ATP [cytosol] + H2O [cytosol] + Phosphatidylglycerophosphate (ditetradecanoyl, n-C14:0) [cytosol] → ADP [cytosol] + H+ [cytosol] + Phosphate [cytosol] + Phosphatidylglycerophosphate (ditetradecanoyl, n-C14:0) [periplasm]. Phosphatidylglycerophosphate transport via ABC system (n-C14:0, periplasm), encoded by WP_083497788.1.
- ATP [cytosol] + H2O [cytosol] + Phosphatidylglycerophosphate (dihexadecanoyl, n-C16:0) [cytosol] → ADP [cytosol] + H+ [cytosol] + Phosphate [cytosol] + Phosphatidylglycerophosphate (dihexadecanoyl, n-C16:0) [periplasm]. Phosphatidylglycerophosphate transport via ABC system (n-C16:0, periplasm), encoded by WP_066729692.1 or WP_083497788.1.
- ATP [cytosol] + H2O [cytosol] + Phosphatidylglycerophosphate (dihexadec-9-enoyl, n-C16:1) [cytosol] → ADP [cytosol] + H+ [cytosol] + Phosphate [cytosol] + Phosphatidylglycerophosphate (dihexadec-9-enoyl, n-C16:1) [periplasm]. Phosphatidylglycerophosphate transport via ABC system (n-C16:1, periplasm), encoded by WP_066729692.1 or WP_083497788.1.
- ATP [cytosol] + H2O [cytosol] + Phosphatidylglycerophosphate (dioctadecanoyl, n-C18:0) [cytosol] → ADP [cytosol] + H+ [cytosol] + Phosphate [cytosol] + Phosphatidylglycerophosphate (dioctadecanoyl, n-C18:0) [periplasm]. Phosphatidylglycerophosphate transport via ABC system (n-C18:0, periplasm), encoded by WP_066729692.1 or WP_083497788.1.
- ATP [cytosol] + H2O [cytosol] + Phosphatidylglycerophosphate (dioctadec-11-enoyl, n-C18:1) [cytosol] → ADP [cytosol] + H+ [cytosol] + Phosphate [cytosol] + Phosphatidylglycerophosphate (dioctadec-11-enoyl, n-C18:1) [periplasm]. Phosphatidylglycerophosphate transport via ABC system (n-C18:1, periplasm), encoded by WP_066729692.1 or WP_083497788.1.
- Propanal [cytosol] ⇌ Propanal [periplasm]. Propanal transport via channel (periplasm), no gene assigned.
- Sodium [periplasm] + Propionate (n-C3:0) [periplasm] → Sodium [cytosol] + Propionate (n-C3:0) [cytosol]. Na+/Propionate symporter (periplasm), no gene assigned.
- ATP [cytosol] + H2O [cytosol] + L-Prolinylglycine [periplasm] → ADP [cytosol] + H+ [cytosol] + Phosphate [cytosol] + L-Prolinylglycine [cytosol]. L-Prolinylglycine (Pro-Gly) transport via ABC system (periplasm), no gene assigned.
- Quinate [periplasm] ⇌ Quinate [cytosol]. Quinate transport (periplasm), no gene assigned.
- H+ [periplasm] + Toluene [periplasm] → H+ [cytosol] + Toluene [cytosol]. Toluene transport in via proton symport, no gene assigned.
- H+ [periplasm] + Uracil [periplasm] → H+ [cytosol] + Uracil [cytosol]. Uracil transport in via proton symport (periplasm), encoded by uraA [WP_066729287_1].
- H+ [periplasm] + Uridine [periplasm] ⇌ H+ [cytosol] + Uridine [cytosol]. Uridine transport in via proton symport (periplasm), no gene assigned.
- H+ [periplasm] + L-Valine [periplasm] ⇌ H+ [cytosol] + L-Valine [cytosol]. L-valine reversible transport via proton symport (periplasm), no gene assigned.
- Lactose [cytosol] + H+ [periplasm] → H+ [cytosol] + Lactose [periplasm]. Lactose transport via proton aniport (periplasm), encoded by WP_066728355.1.
- H+ [periplasm] + Lactose [periplasm] ⇌ H+ [cytosol] + Lactose [cytosol]. Lactose transport via proton symport (periplasm), no gene assigned.
- H+ [periplasm] + Melibiose [periplasm] → H+ [cytosol] + Melibiose [cytosol]. Melibiose transport in via symport (periplasm), no gene assigned.
- Melibiose [cytosol] + H+ [periplasm] → H+ [cytosol] + Melibiose [periplasm]. Melibiose transport in via antiport (periplasm), encoded by WP_066728355.1.